One subsystem of ZS_bin_18_pep (JianfengLiu1/Biohydrogen_GEMs_iMeta), a genome-scale metabolic model of an organism or community that the file does not name: 1 reaction.
The model file names no subsystems; reactions are grouped by the subsystem or pathway that their identifiers have in BiGG, VMH, KEGG or MetaCyc, so a group may be only a fragment of its pathway.

Boundary reactions, extracellular space, both ways: Trimethylamine.

Subsystem: Transport of unknown mechanism